One subsystem of AGORA2 Alistipes timonensis JC136, a genome-scale metabolic model of Alistipes timonensis JC136, version 2.01: 23 reactions and 16 genes.

1. Carbamoyl-Phosphate Synthase (Glutamine-Hydrolysing), EC 6.3.5.5
   2 ATP + L-glutamine + H2O + Bicarbonate → 2 ADP + Carbamoyl phosphate + L-glutamate + 2 H+ + phosphate  (cytosol)
   Genes: carB [BLU78_RS04150] and carA [BLU78_RS04155]
   Rhea 18636; KEGG R00575; MetaNetX MNXR96485

2. aspartate carbamoyltransferase, EC 2.1.3.2
   L-aspartate + Carbamoyl phosphate → N-Carbamoyl-L-aspartate + H+ + phosphate  (cytosol)
   Genes: pyrB [BLU78_RS04120]
   Rhea 20016; KEGG R01397; MetaNetX MNXR96080

3. Dihydroorotase, EC 3.5.2.3
   (S)-dihydroorotate + H2O ⇌ N-Carbamoyl-L-aspartate + H+  (cytosol)
   Genes: BLU78_RS04160
   Rhea 24299; KEGG R01993; MetaNetX MNXR97428

4. CTP Synthase (Glutamine), EC 6.3.4.2
   ATP + L-glutamine + H2O + UTP → ADP + CTP + L-glutamate + 2 H+ + phosphate  (cytosol)
   Genes: BLU78_RS12150
   Rhea 26429; KEGG R00573; MetaNetX MNXR96945

5. dihydoorotic acid dehydrogenase (quinone8), EC 1.3.5.2
   (S)-dihydroorotate + Ubiquinone-8 → Orotate + Ubiquinol-8  (cytosol)
   Genes: (BLU78_RS04145 and BLU78_RS04140) or BLU78_RS09630
   MetaNetX MNXR68704

6. Orotidine-5-phosphate pyrophosphate phosphoribosyltransferase, EC 2.4.2.10
   Orotate + 5-Phospho-alpha-D-ribose 1-diphosphate → Orotidine 5-phosphate + Diphosphate  (cytosol)
   Genes: pyrE [BLU78_RS04125]
   MetaNetX MNXR69599

7. Orotidine-5-Phosphate Decarboxylase, EC 4.1.1.23
   H+ + Orotidine 5-phosphate → CO2 + UMP  (cytosol)
   Genes: pyrF [BLU78_RS04135]
   Rhea 11599; KEGG R00965; MetaNetX MNXR102190

8. dihydroorotic acid (menaquinone-8), EC 1.3.5.2
   (S)-dihydroorotate + Menaquinone 8 → Menaquinol 8 + Orotate  (cytosol)
   Genes: (BLU78_RS04140 and BLU78_RS04145) or BLU78_RS09630
   MetaNetX MNXR26702

9. Uridine Kinase (ATP:Uridine), EC 2.7.1.213, 2.7.1.48
   ATP + Uridine → ADP + H+ + UMP  (cytosol)
   Genes: udk [BLU78_RS02020] or BLU78_RS10420
   KEGG R00964; MetaNetX MNXR105162

10. cytidine kinase (dCTP:Cytidine), EC 2.7.1.48
   Cytidine + dCTP → CMP + dCDP + H+  (cytosol)
   Genes: udk [BLU78_RS02020]
   MetaNetX MNXR73903

11. cytidine kinase (dUTP:Cytidine), EC 2.7.1.48
   Cytidine + dUTP → CMP + dUDP + H+  (cytosol)
   Genes: udk [BLU78_RS02020]
   MetaNetX MNXR73904

12. cytidine kinase (dATP:Cytidine), EC 2.7.1.48
   Cytidine + dATP → CMP + dADP + H+  (cytosol)
   Genes: udk [BLU78_RS02020]
   MetaNetX MNXR59265

13. cytidine kinase (dGTP:Cytidine), EC 2.7.1.48
   Cytidine + dGTP → CMP + dGDP + H+  (cytosol)
   Genes: udk [BLU78_RS02020]
   MetaNetX MNXR73843

14. cytidine kinase (dTTP:Cytidine), EC 2.7.1.48
   Cytidine + dTTP → CMP + dTDP + H+  (cytosol)
   Genes: udk [BLU78_RS02020]
   MetaNetX MNXR73844

15. uridine kinase (GTP:Uridine), EC 2.7.1.48
   GTP + Uridine → GDP + H+ + UMP  (cytosol)
   Genes: udk [BLU78_RS02020] or BLU78_RS10420
   KEGG R00968; MetaNetX MNXR105163

16. uridine kinase (ITP:Uridine), EC 2.7.1.48
   ITP(3-) + Uridine → H+ + IDP(3-) + UMP  (cytosol)
   Genes: udk [BLU78_RS02020] or BLU78_RS10420
   KEGG R00970; MetaNetX MNXR105164

17. uridine kinase (UTP:Uridine), EC 2.7.1.48
   Uridine + UTP → H+ + UDP + UMP  (cytosol)
   Genes: udk [BLU78_RS02020]
   MetaNetX MNXR73712

18. uridine kinase (dCTP:Uridine), EC 2.7.1.48
   dCTP + Uridine → dCDP + H+ + UMP  (cytosol)
   Genes: udk [BLU78_RS02020]
   MetaNetX MNXR73895

19. uridine kinase (dUTP:Uridine), EC 2.7.1.48
   dUTP + Uridine → dUDP + H+ + UMP  (cytosol)
   Genes: udk [BLU78_RS02020]
   MetaNetX MNXR73896

20. uridine kinase (dATP:Uridine), EC 2.7.1.48
   dATP + Uridine → dADP + H+ + UMP  (cytosol)
   Genes: udk [BLU78_RS02020]
   MetaNetX MNXR59266

21. uridine kinase (dGTP:Uridine), EC 2.7.1.48
   dGTP + Uridine → dGDP + H+ + UMP  (cytosol)
   Genes: udk [BLU78_RS02020]
   MetaNetX MNXR73814

22. uridine kinase (dTTP:Uridine), EC 2.7.1.48
   dTTP + Uridine → dTDP + H+ + UMP  (cytosol)
   Genes: udk [BLU78_RS02020]
   MetaNetX MNXR73845

23. yUMP synthetase, EC 4.2.1.70
   alpha-D-Ribose 5-phosphate + uracil ⇌ H2O + Pseudouridine 5-phosphate  (cytosol)
   Genes: (truA [BLU78_RS00945] and truB [BLU78_RS06760]) or (unknown gene and BLU78_RS05460 and unknown genes and BLU78_RS08400 and unknown gene)
   MetaNetX MNXR70083

Subsystem: Pyrimidine synthesis